RPMI_8226 (SysBioChalmers/EnzymeConstrained_humanModels): Beta oxidation of unsaturated fatty acids (n-7) (mitochondrial)
Organism: Homo sapiens
17 reactions and 13 genes.

reaction | equation | compartment | EC | gene rule | PMID
HMR_3240: Medium-Chain Acyl Coenzyme A Dehydrogenase | (13Z)-eicosenoyl-CoA + FAD => FADH2 + trans,cis-2,13-eicosadienoyl-CoA | mitochondria | 1.3.8.7, 1.3.8.8, 1.3.8.9, 1.3.99.- | ACADVL or ACADM or ACAD9 | -
HMR_3241: Enoyl Coenzyme A Hydratase | H2O + trans,cis-2,13-eicosadienoyl-CoA => 3(S)-hydroxy-13-cis-eicosenoyl-CoA | mitochondria | 4.2.1.17 | HADHA and EHHADH and ECHS1 | -
HMR_3242: 3-Hydroxyacyl Coenzyme A Dehydrogenase | 3(S)-hydroxy-13-cis-eicosenoyl-CoA + NAD+ => 3-oxo-13-cis-eicosenoyl-CoA + H+ + NADH | mitochondria | 1.1.1.35, 1.1.1.211 | HSD17B10 and HADHA and HADH | -
HMR_3243: Acetyl Coenzyme A C-Acyltransferase | 3-oxo-13-cis-eicosenoyl-CoA + CoA => acetyl-CoA + cis-vaccenoyl-CoA | mitochondria | 2.3.1.16, 1.1.1.211 | HADHA and HADHB and ACAA2 | -
HMR_3244: Medium-Chain Acyl Coenzyme A Dehydrogenase | cis-vaccenoyl-CoA + FAD => FADH2 + trans,cis-octadeca-2,11-dienoyl-CoA | mitochondria | 1.3.8.7, 1.3.8.8, 1.3.8.9, 1.3.99.- | ACADVL or ACADM or ACAD9 | -
HMR_3245: Enoyl Coenzyme A Hydratase | H2O + trans,cis-octadeca-2,11-dienoyl-CoA => (S)-3-hydroxy-11-cis-octadecenoyl-CoA | mitochondria | 4.2.1.17 | HADHA and EHHADH and ECHS1 | -
HMR_3246: 3-Hydroxyacyl Coenzyme A Dehydrogenase | (S)-3-hydroxy-11-cis-octadecenoyl-CoA + NAD+ => 3-oxo-11-cis-octadecenoyl-CoA + H+ + NADH | mitochondria | 1.1.1.35, 1.1.1.211 | HSD17B10 and HADHA and HADH | -
HMR_3247: Acetyl Coenzyme A C-Acyltransferase | 3-oxo-11-cis-octadecenoyl-CoA + CoA => acetyl-CoA + palmitoleoyl-CoA | mitochondria | 2.3.1.16, 1.1.1.211 | HADHA and HADHB and ACAA2 | -
HMR_3250 | FAD + palmitoleoyl-CoA => FADH2 + trans,cis-hexadeca-2,9-dienoyl-CoA | mitochondria | 1.3.8.7, 1.3.8.8, 1.3.8.9, 1.3.99.- | ACADVL or ACADM or ACAD9 | 1047780, 8973539, 11135616
HMR_3252 | H2O + trans,cis-hexadeca-2,9-dienoyl-CoA => (S)-3-hydroxypalmitoleoyl-CoA | mitochondria | 4.2.1.17 | HADHA and EHHADH and ECHS1 | 9920399, 10407780, 9568246, 7923814
HMR_3254 | (S)-3-hydroxypalmitoleoyl-CoA + NAD+ => 3-oxopalmitoleoyl-CoA + H+ + NADH | mitochondria | 1.1.1.35, 1.1.1.211 | HSD17B10 and HADHA and HADH | 7923814, 8319713, 11427448, 9920399
HMR_3256 | 3-oxopalmitoleoyl-CoA + CoA => (7Z)-tetradecenoyl-CoA + acetyl-CoA | mitochondria | 2.3.1.16, 1.1.1.211 | HADHA and HADHB and ACAA2 | 7923814, 9920399, 9568246
HMR_3258 | (7Z)-tetradecenoyl-CoA + FAD => FADH2 + trans,cis-myristo-2,7-dienoyl-CoA | mitochondria | 1.3.8.7, 1.3.8.8, 1.3.8.9, 1.3.99.- | ACADVL or ACADM or ACAD9 | 1047780, 8973539, 11135616
HMR_3260 | H2O + trans,cis-myristo-2,7-dienoyl-CoA => cis-(3S)-hydroxytetradec-7-enoyl-CoA | mitochondria | 4.2.1.17 | HADHA and EHHADH and ECHS1 | 9568246, 7923814, 9920399, 10407780
HMR_3262 | cis-(3S)-hydroxytetradec-7-enoyl-CoA + NAD+ => 3-oxomyrist-7-enoyl-CoA + H+ + NADH | mitochondria | 1.1.1.35, 1.1.1.211 | HSD17B10 and HADHA and HADH | 8319713, 11427448, 9920399, 7923814
HMR_3264 | 3-oxomyrist-7-enoyl-CoA + CoA => (5Z)-dodecenoyl-CoA + acetyl-CoA | mitochondria | 2.3.1.16, 1.1.1.211 | HADHA and HADHB and ACAA2 | 9920399, 9568246, 7923814
HMR_3272 | (2E)-dodecenoyl-CoA <=> (5Z)-dodecenoyl-CoA | mitochondria | 5.3.3.8, 5.3.3.- | ECH1 or ECI1 or ECI2 | 8486162

Genes: ACADVL, ACADM, ACAD9, HADHA, EHHADH, ECHS1, HSD17B10, HADH, HADHB, ACAA2, ECH1, ECI1, ECI2